Biosynthesis of unsaturated fatty acids in Clostridium merdae
Subsystem of 1958780.3 (emmamglass/ProbioticsAndWomensHealth), a genome-scale metabolic model of Clostridium merdae. It holds 11 reactions and 7 genes.
The model file names no subsystems; reactions are grouped by the subsystem or pathway that their identifiers have in BiGG, VMH, KEGG or MetaCyc, so a group may be only a fragment of its pathway.
Identifiers like ccel:CCDG5_0931 are KEGG genes, often of other species, which seem to stand in for this genome's matching genes.

reaction | equation | compartment | EC | gene rule | PMID
rxn07573 | 3-Oxostearoyl-CoA + NADPH + H+ ⇌ 3-Hydroxystearoyl-CoA + NADP | cytosol | 1.1.1.- | ccel:CCDG5_0931 or adn:Alide_3697 or fpr:FP2_20820 or spoa:EQM13_17665 or wfu:AXE80_01330 or dwd:DSCW_59070 | -
rxn11714 | (5Z,8Z,11Z,14Z,17Z)-Icosapentaenoyl-CoA + H2O → Eicosapentaenoic acid + CoA + H+ | cytosol | 3.1.2.2 | minf:MESINF_1115 | -
rxn11717 | 8,11,14-Icosatrienoyl-CoA + H2O → 8,11,14-Icosatrienoate + CoA + H+ | cytosol | 3.1.2.2 | minf:MESINF_1115 | -
Arachidoyl-Coa Hydrolase | Icosanoyl-CoA + H2O → Arachidic acid + CoA + H+ | cytosol | 3.1.2.2 | minf:MESINF_1115 | -
Oleoyl-CoA hydrolase | Oleoyl-CoA + H2O → Oleate + CoA + H+ | cytosol | 3.1.2.-, 3.1.2.2 | minf:MESINF_1115 | -
rxn11713 | alpha-Linolenoyl-CoA + H2O → Linolenate + CoA + H+ | cytosol | 3.1.2.2 | minf:MESINF_1115 | -
Stearoyl-CoA hydrolase | strcoa + H2O → ocdca + CoA + H+ | cytosol | 3.1.2.2 | minf:MESINF_1115 | -
rxn11715 | (4Z,7Z,10Z,13Z,16Z,19Z)-Docosahexaenoyl-CoA + H2O → Docosahexaenoic acid + CoA + H+ | cytosol | 3.1.2.2 | minf:MESINF_1115 | -
LINOLEOYL-RXN | Linoleoyl-CoA + H2O → Linoleate + CoA + H+ | cytosol | 3.1.2.-, 3.1.2.2 | minf:MESINF_1115 | -
rxn11716 | gamma-Linolenoyl-CoA + H2O → Gamolenic acid + CoA + H+ | cytosol | 3.1.2.2 | minf:MESINF_1115 | -
R08183 | Arachidonyl-CoA + H2O → Arachidonate + CoA + H+ | cytosol | 3.1.2.2 | minf:MESINF_1115 | -

Genes: ccel:CCDG5_0931, adn:Alide_3697, fpr:FP2_20820, spoa:EQM13_17665, wfu:AXE80_01330, dwd:DSCW_59070, minf:MESINF_1115